One subsystem of Gut microbiome atlas model msp_0416, a genome-scale metabolic model of [Bacteroides] sp. CAG:709 (metagenomic species pangenome msp_0416): 27 reactions.
The model file names no subsystems; reactions are grouped by the subsystem or pathway that their identifiers have in BiGG, VMH, KEGG or MetaCyc, so a group may be only a fragment of its pathway.

1. 5-Aminolevulinate hydro-lyase(adding 5-aminolevulinate and, EC 4.2.1.24
   2 5-Aminolevulinate => 2 H2O + H+ + Porphobilinogen  (cytosol)

2. Porphobilinogen ammonia-lyase (polymerizing), EC 2.5.1.61, 4.3.1.8
   H2O + 4 Porphobilinogen => 4 NH3 + Hydroxymethylbilane  (cytosol)

3. Hydroxymethylbilane hydro-lyase(cyclizing), EC 4.2.1.75
   Hydroxymethylbilane <=> H2O + UroporphyrinogenIII  (cytosol)

4. Uroporphyrinogen-III carboxy-lyase, EC 4.1.1.37
   4 H+ + UroporphyrinogenIII <=> 4 CO2 + CoproporphyrinogenIII  (cytosol)

5. Coproporphyrinogen:oxygen oxidoreductase(decarboxylating), EC 1.3.3.3
   O2 + 2 H+ + CoproporphyrinogenIII => 2 H2O + 2 CO2 + ProtoporphyrinogenIX  (cytosol)

6. coproporphyrinogen-III:S-adenosyl-L-methionine, EC 1.3.99.22
   2 S-Adenosyl-L-methionine + CoproporphyrinogenIII <=> 2 CO2 + 2 L-Methionine + ProtoporphyrinogenIX + 2 5'-Deoxyadenosine  (cytosol)

7. Protoporphyrin ferro-lyase, EC 4.99.1.1
   Protoporphyrin + Fe2+ => Heme + 2 H+  (cytosol)

8. (S)-4-Amino-5-oxopentanoate 4,5-aminomutase, EC 5.4.3.8
   5-Aminolevulinate <=> L-Glutamate1-semialdehyde  (cytosol)

9. L-glutamate-semialdehyde: NADP+, EC 1.2.1.70
   NADPH + H+ + L-Glutamyl-tRNA-Glu <=> NADP + L-Glutamate1-semialdehyde + tRNA-Glu  (cytosol)

10. L-Glutamate:tRNA(Glu) ligase (AMP-forming), EC 6.1.1.17, 6.1.1.24
   ATP + L-Glutamate + H+ + tRNA-Glu => PPi + AMP + L-Glutamyl-tRNA-Glu  (cytosol)

11. Nicotinate-nucleotide:dimethylbenzimidazole, EC 2.4.2.21
   Nicotinate ribonucleotide + Dimethylbenzimidazole <=> H+ + Niacin + alpha-Ribazole 5'-phosphate  (cytosol)

12. alpha-ribazole 5-phosphate phosphatase, EC 3.1.3.73
   H2O + alpha-Ribazole 5'-phosphate => Phosphate + H+ + alpha-Ribazole  (cytosol)

13. Adenosylcobalamin 5'-phosphate synthase, EC 2.7.8.26
   alpha-Ribazole + Adenosylcobinamide-GDP <=> GMP + Calomide  (cytosol)

14. Uroporphyrinogen I carboxy-lyase, EC 4.1.1.37
   4 H+ + UroporphyrinogenI <=> 4 CO2 + CoproporphyrinogenI  (cytosol)

15. adenosylcobyric acid synthase (glutamine-hydrolysing), EC 6.3.5.10
   4 H2O + 4 ATP + 4 L-Glutamine + Adenosyl cobyrinate diamide <=> 4 ADP + 4 Phosphate + 4 L-Glutamate + 4 H+ + Adenosylcobyric acid  (cytosol)

16. sirohydrochlorin cobalt-lyase, EC 4.99.1.3
   Cobalt-precorrin 2 => 2 H+ + Co2+ + Sirohydrochlorin  (cytosol)

17. cobaltochelatase, EC 6.6.1.2
   H2O + ATP + Co2+ + Hydrogenobyrinate diamide <=> ADP + Phosphate + 2 H+ + Cob(II)yrinate diamide  (cytosol)

18. precorrin-8X methylmutase, EC 5.4.1.2
   Cobalt-precorrin 8 <=> Cobyrinate  (cytosol)

19. L-threonine-O-3-phosphate carboxy-lyase, EC 4.1.1.81
   H+ + L-Threonine phosphate => CO2 + (R)-1-Aminopropan-2-yl phosphate  (cytosol)

20. rxn07586, EC 3.7.1.12
   H+ + Acetaldehyde + Cobalt-precorrin 5B => H2O + Cobalt-precorrin 5  (cytosol)

21. S-Adenosyl-L-methionine:precorrin-4 C20-methyltransferase, EC 2.1.1.130
   S-Adenosyl-L-methionine + H+ + Precorrin 2 <=> S-Adenosyl-homocysteine + Precorrin 3A  (cytosol)

22. S-Adenosyl-L-methionine:1-precorrin-6Y C5,15-methyltransferase, EC 2.1.1.132
   2 S-Adenosyl-L-methionine + Precorrin 6B <=> CO2 + 2 S-Adenosyl-homocysteine + 2 H+ + Precorrin 8  (cytosol)

23. S-Adenosyl-L-methionine:precorrin-3B C17-methyltransferase, EC 2.1.1.131
   S-Adenosyl-L-methionine + Precorrin 3B <=> S-Adenosyl-homocysteine + 2 H+ + Precorrin 4  (cytosol)

24. precorrin-3B C17-methyltransferase, EC 2.1.1.131
   S-Adenosyl-L-methionine + Cobalt-precorrin 3 <=> S-Adenosyl-homocysteine + H+ + Cobalt-precorrin 4  (cytosol)

25. rxn07588, EC 2.1.1.-, 2.1.1.132
   S-Adenosyl-homocysteine + H+ + Cobalt-precorrin 7 => S-Adenosyl-L-methionine + Cobalt-precorrin 6B  (cytosol)

26. S-adenosyl-L-methionine:cobalt-factor-II C20-methyltransferase, EC 2.1.1.151
   S-Adenosyl-L-methionine + Cobalt-precorrin 2 <=> S-Adenosyl-homocysteine + Cobalt-factor III  (cytosol)

27. Precorrin 8X 11,12-methylmutase, EC 5.4.1.2
   H+ + Precorrin 8 <=> Hydrogenobyrinate  (cytosol)

Subsystem: Porphyrin and chlorophyll metabolism